Limonene and pinene degradation in Staphylococcus lugdunensis
Subsystem of 28035.9 (emmamglass/PATHGENN), a genome-scale metabolic model of Staphylococcus lugdunensis. It holds 6 reactions and 10 genes.
The model file names no subsystems; reactions are grouped by the subsystem or pathway that their identifiers have in BiGG, VMH, KEGG or MetaCyc, so a group may be only a fragment of its pathway.
The model names genes by KEGG entries, such as kphy:AOZ06_24390. These are probably homologs, not this organism's own genes.

1. 4-isopropenyl-7-methyloxepan-2-one lactonohydrolase (rxn14136_c), EC 3.1.1.83
   (4S,7R)-4-Isopropenyl-7-methyl-2-oxo-oxepanone + H2O → (3S)-6-Hydroxy-3-isopropenyl-heptanoate + H+  (cytosol)
   Genes: kphy:AOZ06_24390 or sez:Sez_0446 or mfj:MFLOJ_45320 or seq:SZO_15360

2. Aldehyde:NAD+ oxidoreductase (rxn04234_c), EC 1.2.1.3
   Perillaldehyde + H2O + NAD ⇌ Perillic acid + NADH + 2 H+  (cytosol)
   Genes: slg:SLGD_01007 or slg:SLGD_00479 or slg:SLGD_00902

3. limonene,NADPH:oxygen oxidoreductase (rxn16230_c), EC 1.14.13.107
   (+)-Limonene + NADPH + O2 + H+ → Limonene oxide + H2O + NADP  (cytosol)
   Genes: sacg:FDZ84_00685 or gpo:GPOL_c09000 or nod:FOH10_22590

4. (S)-limonene,NADH:oxygen oxidoreductase (rxn16222_c), EC 1.14.13.107
   Limonene + NADH + O2 + H+ → (4S)-Limonene-1,2-epoxide + H2O + NAD  (cytosol)
   Genes: sacg:FDZ84_00685 or gpo:GPOL_c09000 or nod:FOH10_22590

5. Limonene 1,2-Monooxygenase (rxn04264_c), EC 1.14.13.107
   NADH + O2 + H+ + (+)-Limonene → H2O + NAD + Limonene oxide  (cytosol)
   Genes: sacg:FDZ84_00685 or gpo:GPOL_c09000 or nod:FOH10_22590

6. (S)-limonene,NADPH:oxygen oxidoreductase (rxn16226_c), EC 1.14.13.107
   NADPH + O2 + H+ + Limonene → H2O + NADP + (4S)-Limonene-1,2-epoxide  (cytosol)
   Genes: sacg:FDZ84_00685 or gpo:GPOL_c09000 or nod:FOH10_22590

Genes: kphy:AOZ06_24390, sez:Sez_0446, mfj:MFLOJ_45320, seq:SZO_15360, slg:SLGD_01007, slg:SLGD_00479, slg:SLGD_00902, sacg:FDZ84_00685, gpo:GPOL_c09000, nod:FOH10_22590